Organism: Rattus norvegicus
Category: Metabolic

## Description
A triglyceride (TG, triacylglycerol, TAG, or triacylglyceride) is an ester derived from glycerol and three fatty acids. Triglycerides are the main constituents of body fat in humans and other animals, as well as vegetable fat. They are also present in the blood to enable the bidirectional transference of adipose fat and blood glucose from the liver, and are a major component of human skin oils (Wikipedia). De novo biosynthesis of triglycerides is also known as the phosphatidic acid pathway, and it is mainly associated with the liver and adipose tissue. All membrane-localized enzymes are coloured dark green in the image. First, dihydroxyacetone phosphate (or glycerone phosphate) from glycolysis is used by the cytosolic enzyme glycerol-3-phosphate dehydrogenase [NAD(+)] to synthesize sn-glycerol 3-phosphate. Second, the mitochondrial outer membrane enzyme glycerol-3-phosphate acyltransferase esterifies an acyl-group to the sn-1 position of sn-glycerol 3-phosphate to form 1-acyl-sn-glycerol 3-phosphate (lysophosphatidic acid or LPA). The next three steps are localized to the endoplasmic reticulum membrane. The enzyme 1-acyl-sn-glycerol-3-phosphate acyltransferase converts LPA into phosphatidic acid (1,2-diacyl-sn-glycerol 3-phosphate) by esterifying an acyl-group to the sn-2 position of the glycerol backbone. Next, magnesium-dependent phosphatidate phosphatase catalyzes the conversion of phosphatidic acid into diacylglycerol. Last, the enzyme diacylglycerol O-acyltransferase synthesizes triacylglycerol from diacylglycerol and a fatty acyl-CoA.

## Proteins
Glycerol-3-phosphate dehydrogenase [NAD(+)] (Gpd1l, D3ZAP9); Glycerol-3-phosphate acyltransferase 2, mitochondrial (Gpat2, D3ZI76); 1-acylglycerol-3-phosphate O-acyltransferase 1; Lipin 2; Diacylglycerol O-acyltransferase 1 (Dgat1, Q9ERM3)

## Metabolites
Coenzyme A; DG(10:0/i-19:0/0:0); Decanoyl-CoA; Dihydroxyacetone phosphate; Glycerol 3-phosphate; Hydrogen Ion; Isoeicosanoyl-CoA; Isononadecanoyl-CoA; LPA(10:0/0:0); NAD; NADH; PA(10:0/i-19:0); Phosphate; TG(10:0/i-19:0/i-20:0); Water

## Reactions
1. NADH + Dihydroxyacetone phosphate + Hydrogen Ion => NAD + Glycerol 3-phosphate; enzyme: Glycerol-3-phosphate dehydrogenase [NAD(+)], cytoplasmic (Gpd1l)
2. Decanoyl-CoA + Glycerol 3-phosphate => Coenzyme A + LPA(10:0/0:0); enzyme: Glycerol-3-phosphate acyltransferase 2, mitochondrial (Gpat2)
3. Transport: LPA(10:0/0:0) [Mitochondrial Outer Membrane] => LPA(10:0/0:0) [Endoplasmic Reticulum Membrane]
4. LPA(10:0/0:0) + Isononadecanoyl-CoA => Coenzyme A + PA(10:0/i-19:0); enzyme: 1-acylglycerol-3-phosphate O-acyltransferase 1
5. PA(10:0/i-19:0) + Water => DG(10:0/i-19:0/0:0) + Phosphate; enzyme: Lipin 2
6. DG(10:0/i-19:0/0:0) + Isoeicosanoyl-CoA => Coenzyme A + TG(10:0/i-19:0/i-20:0); enzyme: Diacylglycerol O-acyltransferase (Dgat1)

## Linked pathways
Glycolysis via Dihydroxyacetone phosphate

Pathway: De Novo Triacylglycerol Biosynthesis TG(10:0/i-19:0/i-20:0) (SMP0105200, PW106241)